Pathway: Quorum sensing - Francisella tularensis subsp. mediasiatica FSC147
KEGG pathway ftm02024
Organism: Francisella tularensis subsp. mediasiatica FSC147 (Prokaryotes > Bacteria > other Gammaproteobacteria > Francisella)
Derived from the reference map by orthology, which does not show that the pathway is active here.
Class: Cellular Processes > Cellular community - prokaryotes

Quorum sensing (QS) is a regulatory system that allows bacteria to share information about cell density and adjust gene expression accordingly. All QS bacteria produce and release chemical signal molecules called autoinducers (AIs) that increase in concentration as a function of cell density. The most commonly studied AIs belong to one of the following three categories: acylated homoserine lactones, also referred to as AI-1, used by Gram-negative bacteria; peptide signals, used by Gram-positive bacteria; and AI-2, used by both Gram-negative and Gram-positive bacteria. QS can be divided into at least 4 steps: production of AIs by the bacterial cell; release of AIs, either actively or passively, into the surrounding environment; recognition of AIs by specific receptors; and leading to changes in gene regulation once they exceed a threshold concentration. The processes controlled by QS include virulence, competence, conjugation, antibiotic production, motility, sporulation, and biofilm formation.

Interactions and regulation (reference wiring, genes placed by orthology):
- FTM_0159 [qseC] activates FTM_0342 [qseB] by phosphorylation.

Genes:
- hfq (FTM_0705): host factor I for bacteriophage Q beta replication [K03666]
- trpE (FTM_1752): anthranilate synthase component I [K01657; EC 4.1.3.27]
- trpG (FTM_1751): anthranilate synthase component II [K01658; EC 4.1.3.27]
- pabA (FTM_1004): para-aminobenzoate synthase component [K01658; EC 4.1.3.27]
- aroG (FTM_0986): phospho-2-dehydro-3-deoxyheptonate aldolase [K01626; EC 2.5.1.54]
- FTM_0159: two-component regulator, sensor histidine kinase [K07645; EC 2.7.13.3]
- FTM_0342: two-component response regulator [K07666]
- FTM_0283: amino acid-polyamine-organocation (APC) superfamily protein [K20265]
- FTM_0980: amino acid antiporter [K20265]
- FTM_1423: amino acid-polyamine-organocation (APC) superfamily protein [K20265]
- fadD (FTM_0370): long chain fatty acid-CoA ligase [K01897; EC 6.2.1.3]
- FTM_1112: long chain fatty acid CoA ligase [K01897; EC 6.2.1.3]
- FTM_0948: Fe2+/Zn2+ uptake regulator protein [K09823]
- ribD (FTM_0049): riboflavin biosynthesis protein RibD [K11752; EC 3.5.4.26, 1.1.1.193]
- FTM_0184: ABC-type oligopeptide transport system, periplasmic component [K15580]
- oppD (FTM_0187): peptide/opine/nickel uptake transporter (PepT) family protein [K15583]
- FTM_1616: hypothetical membrane protein [K03217]
- secE (FTM_0203): preprotein translocase, subunit E, membrane protein [K03073]
- secG (FTM_0145): preprotein translocase, subunit G, membrane protein [K03075]
- secY (FTM_1507): preprotein translocase, subunit Y, membrane protein [K03076]
- yajC (FTM_1283): preprotein translocase, YajC subunit [K03210]
- secA (FTM_1319): preprotein translocase, subunit A (ATPase, RNA helicase) [K03070; EC 7.4.2.8]
- ftsY (FTM_0182): signal recognition particle-docking protein FtsY [K03110]
- secB1 (FTM_1725): preprotein translocase, subunit B [K03071]
- secB2 (FTM_0397): preprotein translocase, subunit B [K03071]
- ffh (FTM_0985): signal recognition particle GTPase [K03106; EC 3.6.5.4]
- FTM_1599: acid phosphatase [K01114; EC 3.1.4.3]
